N-glycan degradation in Streptococcus parauberis KRS 02083
Subsystem of AGORA2 Streptococcus parauberis KRS 02083, a genome-scale metabolic model of Streptococcus parauberis KRS 02083, version 2.01. It holds 5 reactions and 8 genes.

1. CMP-N-acetylneuraminate:alpha-N-acetylneuraminyl-2,3-beta-D-galactoside alpha-2,8-N-acetylneuraminyltransferase (ANANBGANANT)
   CMP-N-acetyl-beta-neuraminate(2-) + alpha-N-acetylneuraminosyl-(2->3)-beta-D-galactosyl-(1->4)-beta-D-glucosylceramide(1-) <=> CMP + GD3 + H+  (cytosol)
   Genes: SPJ1_RS04370

2. CMP-N-acetylneuraminate:alpha-N-acetylneuraminyl-2,3-beta-D-galactoside alpha-2,8-N-acetylneuraminyltransferase (ANANGAANT)
   alpha-N-Acetylneuraminyl-2,3-beta-D-galactosyl-R + CMP-N-acetyl-beta-neuraminate(2-) <=> alpha-N-Acetylneuraminyl-2,8-alpha-N-acetylneuraminyl-2,3-beta-D- galactosyl-R + CMP + H+  (cytosol)
   Genes: SPJ1_RS04370

3. Acylneuraminyl hydrolase (ANH)
   N-acetylneuraminate + GT1b <=> GQ1 + H2O  (cytosol)
   Genes: SPJ1_RS03060 or SPJ1_RS07980 or WP_003107604.1

4. Acylneuraminyl hydrolase (ANMNLH)
   N-acetylneuraminate + D-galactosyl-N-acylsphingosine + H+ <=> N-Acetylneuraminyl-Galactosylceramide + H2O  (cytosol)
   Genes: SPJ1_RS03060 or WP_003107604.1 or SPJ1_RS07980

5. D-Galactosyl-N-acetyl-D-galactosaminyl-(N-acetylneuraminyl)-D- galactosyl-D-glucosylceramide galactohydrolase (GAGDGGCGH)
   ganglioside GM1 + H2O <=> N-Acetyl-D-galactosaminyl-1,4-beta-N-acetylneuraminyl-2,3-alpha-D- galactosyl-1,4-beta-D-glucosylceramide + D-Galactose  (cytosol)
   Genes: WP_004234486.1 or WP_004235422.1 or SPJ1_RS08725 or SPJ1_RS01340